Exchange/demand reaction in Bifidobacterium longum subsp. infantis
Subsystem of Bifidobacterium longum infantis ATCC 15697 (cgj-tang/MAMBO_MCMC_run), a genome-scale metabolic model of Bifidobacterium longum subsp. infantis. It holds 26 reactions and 111 genes.
The model file names no subsystems; reactions are grouped by the subsystem or pathway that their identifiers have in BiGG, VMH, KEGG or MetaCyc, so a group may be only a fragment of its pathway.

1. DM atp(c) (DM_atp_c_)
   ATP + Water → ADP + proton + hydrogenphosphate  (cytosol)

2. DNA replication (dreplication)
   → DNA replication  (cytosol)
   Genes: (0000000.0.peg.1 [g473] and 0000000.0.peg.1017 [g474] and 0000000.0.peg.1257 [g475] and 0000000.0.peg.162 [g476] and 0000000.0.peg.1629 [g477] and 0000000.0.peg.174 [g478] and 0000000.0.peg.176 [g479] and 0000000.0.peg.1794 [g480] and 0000000.0.peg.2 [g481] and 0000000.0.peg.2008 [g482] and 0000000.0.peg.2143 [g483] and 0000000.0.peg.237 [g484] and 0000000.0.peg.5 [g485] and 0000000.0.peg.576 [g486] and 0000000.0.peg.6 [g487] and 0000000.0.peg.723 [g488] and 0000000.0.peg.808 [g489] and 0000000.0.peg.816 [g490] and 0000000.0.peg.894 [g491] and 0000000.0.peg.911 [g492] and 0000000.0.peg.912 [g493] and 0000000.0.peg.965 [g494] and 0000000.0.peg.970 [g495]) or (0000000.0.peg.1 [g473] and 0000000.0.peg.1017 [g474] and 0000000.0.peg.1257 [g475] and 0000000.0.peg.162 [g476] and 0000000.0.peg.1629 [g477] and 0000000.0.peg.174 [g478] and 0000000.0.peg.176 [g479] and 0000000.0.peg.2008 [g482] and 0000000.0.peg.2143 [g483] and 0000000.0.peg.5 [g485] and 0000000.0.peg.576 [g486] and 0000000.0.peg.6 [g487] and 0000000.0.peg.723 [g488] and 0000000.0.peg.816 [g490] and 0000000.0.peg.894 [g491] and 0000000.0.peg.911 [g492] and 0000000.0.peg.912 [g493] and 0000000.0.peg.965 [g494] and 0000000.0.peg.970 [g495]) or (0000000.0.peg.1 [g473] and 0000000.0.peg.1017 [g474] and 0000000.0.peg.162 [g476] and 0000000.0.peg.1629 [g477] and 0000000.0.peg.174 [g478] and 0000000.0.peg.176 [g479] and 0000000.0.peg.1794 [g480] and 0000000.0.peg.2 [g481] and 0000000.0.peg.2008 [g482] and 0000000.0.peg.2143 [g483] and 0000000.0.peg.5 [g485] and 0000000.0.peg.6 [g487] and 0000000.0.peg.723 [g488] and 0000000.0.peg.808 [g489] and 0000000.0.peg.894 [g491] and 0000000.0.peg.911 [g492] and 0000000.0.peg.912 [g493] and 0000000.0.peg.965 [g494] and 0000000.0.peg.970 [g495]) or (0000000.0.peg.1 [g473] and 0000000.0.peg.1017 [g474] and 0000000.0.peg.162 [g476] and 0000000.0.peg.1629 [g477] and 0000000.0.peg.174 [g478] and 0000000.0.peg.176 [g479] and 0000000.0.peg.1794 [g480] and 0000000.0.peg.2 [g481] and 0000000.0.peg.2008 [g482] and 0000000.0.peg.2143 [g483] and 0000000.0.peg.5 [g485] and 0000000.0.peg.6 [g487] and 0000000.0.peg.723 [g488] and 0000000.0.peg.816 [g490] and 0000000.0.peg.894 [g491] and 0000000.0.peg.911 [g492] and 0000000.0.peg.912 [g493] and 0000000.0.peg.965 [g494] and 0000000.0.peg.970 [g495]) or (0000000.0.peg.1 [g473] and 0000000.0.peg.1017 [g474] and 0000000.0.peg.162 [g476] and 0000000.0.peg.1629 [g477] and 0000000.0.peg.174 [g478] and 0000000.0.peg.176 [g479] and 0000000.0.peg.2 [g481] and 0000000.0.peg.2008 [g482] and 0000000.0.peg.2143 [g483] and 0000000.0.peg.237 [g484] and 0000000.0.peg.5 [g485] and 0000000.0.peg.6 [g487] and 0000000.0.peg.723 [g488] and 0000000.0.peg.808 [g489] and 0000000.0.peg.894 [g491] and 0000000.0.peg.911 [g492] and 0000000.0.peg.912 [g493] and 0000000.0.peg.965 [g494] and 0000000.0.peg.970 [g495]) or (0000000.0.peg.1 [g473] and 0000000.0.peg.1017 [g474] and 0000000.0.peg.162 [g476] and 0000000.0.peg.1629 [g477] and 0000000.0.peg.174 [g478] and 0000000.0.peg.176 [g479] and 0000000.0.peg.2 [g481] and 0000000.0.peg.2008 [g482] and 0000000.0.peg.2143 [g483] and 0000000.0.peg.237 [g484] and 0000000.0.peg.5 [g485] and 0000000.0.peg.6 [g487] and 0000000.0.peg.723 [g488] and 0000000.0.peg.816 [g490] and 0000000.0.peg.894 [g491] and 0000000.0.peg.911 [g492] and 0000000.0.peg.912 [g493] and 0000000.0.peg.965 [g494] and 0000000.0.peg.970 [g495]) or (0000000.0.peg.1 [g473] and 0000000.0.peg.1017 [g474] and 0000000.0.peg.162 [g476] and 0000000.0.peg.1629 [g477] and 0000000.0.peg.174 [g478] and 0000000.0.peg.176 [g479] and 0000000.0.peg.2 [g481] and 0000000.0.peg.2008 [g482] and 0000000.0.peg.2143 [g483] and 0000000.0.peg.5 [g485] and 0000000.0.peg.576 [g486] and 0000000.0.peg.6 [g487] and 0000000.0.peg.723 [g488] and 0000000.0.peg.808 [g489] and 0000000.0.peg.894 [g491] and 0000000.0.peg.911 [g492] and 0000000.0.peg.912 [g493] and 0000000.0.peg.965 [g494] and 0000000.0.peg.970 [g495])

3. Protein biosynthesis (pbiosynthesis)
   → Protein biosynthesis  (cytosol)
   Genes: 0000000.0.peg.1014 [g496] or 0000000.0.peg.1051 [g497] or 0000000.0.peg.1149 [g498] or 0000000.0.peg.1504 [g499] or 0000000.0.peg.1616 [g500] or 0000000.0.peg.1625 [g501] or 0000000.0.peg.1872 [g502] or (0000000.0.peg.1888 [g503] and 0000000.0.peg.1889 [g504]) or 0000000.0.peg.193 [g233] or (0000000.0.peg.1935 [g505] and 0000000.0.peg.1936 [g506]) or (0000000.0.peg.1977 [g507] and 0000000.0.peg.1978 [g508] and 0000000.0.peg.1979 [g509] and 0000000.0.peg.1980 [g510] and 0000000.0.peg.1981 [g511]) or 0000000.0.peg.2145 [g512] or 0000000.0.peg.2171 [g513] or 0000000.0.peg.2188 [g514] or (0000000.0.peg.2219 [g515] and 0000000.0.peg.2221 [g516] and 0000000.0.peg.2223 [g517] and 0000000.0.peg.2227 [g518] and 0000000.0.peg.2229 [g519] and 0000000.0.peg.2231 [g520] and 0000000.0.peg.2232 [g521] and 0000000.0.peg.2233 [g522] and 0000000.0.peg.2234 [g523] and 0000000.0.peg.2235 [g524] and 0000000.0.peg.2236 [g525] and 0000000.0.peg.2237 [g526] and 0000000.0.peg.2238 [g527] and 0000000.0.peg.2239 [g528] and 0000000.0.peg.2240 [g529] and 0000000.0.peg.2241 [g530] and 0000000.0.peg.2242 [g531] and 0000000.0.peg.2243 [g532] and 0000000.0.peg.2244 [g533] and 0000000.0.peg.2245 [g534] and 0000000.0.peg.2246 [g535] and 0000000.0.peg.2247 [g536]) or (0000000.0.peg.2222 [g537] and 0000000.0.peg.2228 [g538] and 0000000.0.peg.2230 [g539]) or (0000000.0.peg.2252 [g540] and 0000000.0.peg.2253 [g541]) or 0000000.0.peg.2264 [g542] or (0000000.0.peg.2276 [g543] and 0000000.0.peg.2277 [g544]) or 0000000.0.peg.2281 [g545] or 0000000.0.peg.2303 [g546] or (0000000.0.peg.2310 [g547] and 0000000.0.peg.2311 [g548]) or 0000000.0.peg.2329 [g549] or (0000000.0.peg.236 [g550] and 0000000.0.peg.238 [g551] and 0000000.0.peg.239 [g552]) or 0000000.0.peg.2440 [g553] or 0000000.0.peg.2512 [g554] or (0000000.0.peg.255 [g555] and 0000000.0.peg.256 [g556] and 0000000.0.peg.257 [g557]) or 0000000.0.peg.275 [g558] or 0000000.0.peg.337 [g559] or 0000000.0.peg.384 [g560] or 0000000.0.peg.395 [g561] or 0000000.0.peg.402 [g562] or 0000000.0.peg.422 [g563] or 0000000.0.peg.532 [g564] or 0000000.0.peg.558 [g565] or 0000000.0.peg.575 [g566] or 0000000.0.peg.61 [g567] or 0000000.0.peg.642 [g568] or (0000000.0.peg.698 [g569] and 0000000.0.peg.699 [g570]) or (0000000.0.peg.907 [g571] and 0000000.0.peg.908 [g572])

4. RNA transcription (rtranscription)
   → RNA transcription  (cytosol)
   Genes: 0000000.0.peg.2066 [g578] and 0000000.0.peg.2067 [g579] and 0000000.0.peg.2070 [g580] and 0000000.0.peg.2208 [g581] and 0000000.0.peg.2220 [g582] and 0000000.0.peg.2500 [g583] and 0000000.0.peg.2511 [g584] and 0000000.0.peg.350 [g585] and 0000000.0.peg.401 [g586] and 0000000.0.peg.964 [g587]

Boundary reactions, cytosol, leaves the system: 4-Hydroxy-benzyl alcohol.

Boundary reactions, cytosol, both ways: 4,5-dihydroxy-2,3-pentanedione.

Boundary reactions, extracellular, leaves the system: protein-linked serine or threonine residue (O-glycosylation site); T antigen (core 1); Tn antigen; Arabinotriose; Core 2; Core 3; Core 4; Core 5; Core 6; Core 7; Core 8; disialyl-T antigen; F1alpha; GlcNAc-alpha-1,4-Core 1; GlcNAc-alpha-1,4-Core 2; Kestose (2 fru, 1 glc inulin-type fructo-oligosaccharide); Kestotetraose (3 fru, 1 glc inulin-type fructo-oligosaccharide); Lead; sialyl-T antigen; sialyl-Tn antigen.